One subsystem of AraGEM3 (AsaLap/PlantGEMs), a genome-scale metabolic model of Arabidopsis thaliana: 25 reactions and 24 genes.

reaction | equation | compartment | EC | gene rule | PMID
phytochromobilin:ferredoxin oxidoreductase, chloroplast / phytochromobilin synthase (HY2) | Biliverdin + Reduced ferredoxin → (3Z)-Phytochromobilin + Oxidized ferredoxin | cytosol | 1.3.7.4 | HY2 [AT3G09150] | -
uroporphyrinogen decarboxylase, putative / UPD, putative | Uroporphyrinogen I → Coproporphyrinogen I + 4 CO2_c | cytosol | 4.1.1.37 | - | -
porphobilinogen synthase, putative / delta-aminolevulinic acid dehydratase, putative | 2 5-Aminolevulinate → Porphobilinogen + 2 H2O_c | cytosol | 4.2.1.24 | hemb2 [AT1G44318] or HEMB1 [AT1G69740] | -
hydroxymethylbilane synthase (porphobilinogen deaminase, chloroplast) (pre-uroporphyrinogen synthase) | 4 Porphobilinogen + H2O_c → Hydroxymethylbilane + 4 NH3_c | cytosol | 2.5.1.61 | HEMC [AT5G08280] | -
4.2.1.75 | Hydroxymethylbilane → Uroporphyrinogen III + H2O_c | cytosol | - | - | -
magnesium-chelatase subunit chlD, chloroplast, putative / Mg-protoporphyrin IX chelatase, putative (CHLD) | ATP_c + Protoporphyrin + Magnesium + H2O_c → ADP_c + Orthophosphate_c + Magnesium protoporphyrin + 2 H+_c | cytosol | 6.6.1.1 | ALB1 [AT1G08520] or CHLI1 [AT4G18480] or GUN5 [AT5G13630] | -
protochlorophyllide reductase C, chloroplast / PCR C / NADPH-protochlorophyllide oxidoreductase C (PORC) | Protochlorophyllide + NADPH + H+_c → Chlorophyllide + NADP+ | cytosol | 1.3.1.33 | - | -
chlorophyll synthetase, putative | Chlorophyllide + Phytyl diphosphate → Chlorophyll a_c + Pyrophosphate_c | cytosol | 2.5.1.62 | G4 [AT3G51820] | -
coronatine-responsive protein / coronatine-induced protein 1 (CORI1) | Chlorophyll a_c + H2O_c → Chlorophyllide + Phytol | cytosol | 3.1.1.14 | CLH1 [AT1G19670] or CLH2 [AT5G43860] | -
glutamyl-tRNA reductase 2 / GluTR (HEMA2) | L-Glutamyl-tRNA(Glu)_c + NADPH + H+_c → (S)-4-Amino-5-oxopentanoate + tRNA(Glu)_c + NADP+ | cytosol | 1.2.1.70 | HEMA2 [AT1G09940] or HEMA1 [AT1G58290] or HEMA3 [AT2G31250] | -
glutamate-1-semialdehyde 2,1-aminomutase 2 (GSA 2) / glutamate-1-semialdehyde aminotransferase 2 (GSA-AT 2) | (S)-4-Amino-5-oxopentanoate → 5-Aminolevulinate | cytosol | 5.4.3.8 | GSA2 [AT3G48730] or GSA1 [AT5G63570] | -
glutamate-tRNA ligase (glutamyl-tRNA synthetase) (GluRS), putative | tRNA(Glu)_c + L-Glutamate_c + ATP_c → L-Glutamyl-tRNA(Glu)_c + Pyrophosphate_c + AMP_c | cytosol | 6.1.1.24 | - | -
dicarboxylate diiron protein, putative (Crd1) | Magnesium protoporphyrin monomethyl ester + NADPH + H+_c + Oxygen_c ⇌ 13(1)-Hydroxy-magnesium-protoporphyrin IX 13-monomethyl ester + NADP+ + H2O_c | cytosol | 1.14.13.81 | CRD1 [AT3G56940] | -
dicarboxylate diiron protein, putative (Crd1) | 13(1)-Hydroxy-magnesium-protoporphyrin IX 13-monomethyl ester + NADPH + H+_c + Oxygen_c ⇌ 13(1)-Oxo-magnesium-protoporphyrin IX 13-monomethyl ester + NADP+ + 2 H2O_c | cytosol | 1.14.13.81 | CRD1 [AT3G56940] | -
dicarboxylate diiron protein, putative (Crd1) | 13(1)-Oxo-magnesium-protoporphyrin IX 13-monomethyl ester + NADPH + H+_c + Oxygen_c ⇌ Divinylprotochlorophyllide + NADP+ + 2 H2O_c | cytosol | 1.14.13.81 | CRD1 [AT3G56940] | -
protochlorophyllide reductase C, chloroplast / PCR C / NADPH-protochlorophyllide oxidoreductase C (PORC) | Divinylprotochlorophyllide + NADPH + H+_c → Divinyl chlorophyllide a + NADP+ | cytosol | 1.3.1.33 | - | -
magnesium-protoporphyrin O-methyltransferase, putative / magnesium-protoporphyrin IX methyltransferase, putative | S-Adenosyl-L-methionine + Magnesium protoporphyrin → S-Adenosyl-L-homocysteine + Magnesium protoporphyrin monomethyl ester | cytosol | 2.1.1.11 | - | -
urophorphyrin III methylase (gb|AAB92676.1) | 2 S-Adenosyl-L-methionine + Uroporphyrinogen III → 2 S-Adenosyl-L-homocysteine + Precorrin 2 | cytosol | 2.1.1.107 | UPM1 [AT5G40850] | -
uroporphyrinogen decarboxylase, putative / UPD, putative | Uroporphyrinogen III → Coproporphyrinogen III + 4 CO2_c | cytosol | 4.1.1.37 | - | -
coproporphyrinogen III oxidase, putative / coproporphyrinogenase, putative / coprogen oxidase, putative | Coproporphyrinogen III + Oxygen_c → Protoporphyrinogen IX + 2 CO2_c + 2 H2O_c | cytosol | 1.3.3.3 | LIN2 [AT1G03475] | -
protoporphyrinogen oxidase (PPOX) | 2 Protoporphyrinogen IX + 3 Oxygen_c → 2 Protoporphyrin + 6 H2O_c | cytosol | 1.3.3.4 | PPOX [AT4G01690] or HEMG2 [AT5G14220] | -
ferrochelatase II | Protoporphyrin + Fe2+ → Heme + 2 H+_c | cytosol | 4.99.1.1 | FC1 [AT5G26030] | -
COX10 (CYTOCHROME C OXIDASE 10); prenyltransferase | Heme → Heme O | cytosol | 2.5.1.- | COX10 [AT2G44520] | -
COX15 (CYTOCHROME C OXIDASE 15)  [SP:Q9FKT8_ARATH] | Heme O → Heme A | cytosol | - | COX15 [AT5G56090] | -
coproporphyrinogen oxidase - related | Coproporphyrinogen III + 2 S-Adenosyl-L-methionine → Protoporphyrinogen IX + 2 CO2_c + 2 L-Methionine + 2 5'-Deoxyadenosine | cytosol | 1.3.99.22 | AT5G63290 | -

Subsystem: Porphyrin and chlorophyll metabolism